Lactobacillus delbrueckii subsp. lactis strain KCTC 3034 (Tjmoutinho/Lactobacillus): Folate biosynthesis
Organism: Lactobacillus delbrueckii subsp. lactis
12 reactions and 12 genes.
The model file names no subsystems; reactions are grouped by the subsystem or pathway that their identifiers have in BiGG, VMH, KEGG or MetaCyc, so a group may be only a fragment of its pathway.

1. GTP 8,9-hydrolase, EC 3.5.4.16
   H2O + GTP -> Formamidopyrimidine nucleoside triphosphate  (cytosol)
   Genes: 29397_._17_._peg_._1446 or 29397_._17_._peg_._2369

2. formamidopyrimidine nucleoside triphosphate amidohydrolase, EC 3.5.4.16
   H2O + Formamidopyrimidine nucleoside triphosphate <-> Formate + H+ + 2,5-Diaminopyrimidine nucleoside triphosphate  (cytosol)
   Genes: 29397_._17_._peg_._1446 or 29397_._17_._peg_._2369

3. 2,5-Diaminopyrimidine nucleoside triphosphate mutase, EC 3.5.4.16
   2,5-Diaminopyrimidine nucleoside triphosphate <-> 2,5-Diamino-6-(5'-triphosphoryl-3',4'-trihydroxy-2'-oxopentyl)- amino-4-oxopyrimidine  (cytosol)
   Genes: 29397_._17_._peg_._1446 or 29397_._17_._peg_._2369

4. 2-Amino-4-hydroxy-6-(erythro-1,2,3-trihydroxypropyl) dihydropteridine triphosphate hydrolase, EC 3.5.4.16
   2,5-Diamino-6-(5'-triphosphoryl-3',4'-trihydroxy-2'-oxopentyl)- amino-4-oxopyrimidine -> H2O + 7,8-Dihydroneopterin 3'-triphosphate  (cytosol)
   Genes: 29397_._17_._peg_._1446 or 29397_._17_._peg_._2369

5. Dihydroneopterin triphosphate pyrophosphatase, EC 3.6.1.-, 3.6.1.67
   H2O + 7,8-Dihydroneopterin 3'-triphosphate -> PPi + 2 H+ + Dihydroneopterin phosphate  (cytosol)
   Genes: 29397_._17_._peg_._1449 or 29397_._17_._peg_._2366

6. Dihydroneopterin monophosphate dephosphorylase, EC 3.6.1.-
   H2O + Dihydroneopterin phosphate -> Phosphate + Dihydroneopterin  (cytosol)
   Genes: 29397_._17_._peg_._1449 or 29397_._17_._peg_._2366

7. 2-amino-4-hydroxy-6-(D-erythro-1,2,3-trihydroxypropyl)-7,8-dihydropteridine glycolaldehyde-lyase, EC 4.1.2.25
   Dihydroneopterin <-> Glycolaldehyde + 6-hydroxymethyl dihydropterin  (cytosol)
   Genes: 29397_._17_._peg_._1445 or 29397_._17_._peg_._2370

8. ATP:2-amino-4-hydroxy-6-hydroxymethyl-7,8-dihydropteridine 6'-pyrophosphotransferase, EC 2.7.6.3
   ATP + 6-hydroxymethyl dihydropterin <-> AMP + H+ + 2-Amino-4-hydroxy-6-hydroxymethyl-7-8-dihydropteridinediphosphate  (cytosol)
   Genes: 29397_._17_._peg_._1446 or 29397_._17_._peg_._2369

9. 2-amino-4-hydroxy-6-hydroxymethyl-7,8-dihydropteridine-diphosphate:4-aminobenzoate 2-amino-4-hydroxydihydropteridine-6-methenyltransferase, EC 2.5.1.15
   ABEE + 2-Amino-4-hydroxy-6-hydroxymethyl-7-8-dihydropteridinediphosphate -> PPi + H+ + Dihydropteroate  (cytosol)
   Genes: (29397_._17_._peg_._1448 or 29397_._17_._peg_._2367) or 29397_._17_._peg_._1999

10. 2-amino-4-hydroxy-6-hydroxymethyl-7,8-dihydropteridine:4-aminobenzoate 2-amino-4-hydroxydihydropteridine-6-methenyltransferase, EC 2.5.1.15
   ABEE + 6-hydroxymethyl dihydropterin <-> H2O + Dihydropteroate  (cytosol)
   Genes: (29397_._17_._peg_._1448 or 29397_._17_._peg_._2367) or 29397_._17_._peg_._1999

11. 7,8-dihydropteroate:L-glutamate ligase (ADP-forming), EC 6.3.2.12, 6.3.2.17
   ATP + L-Glutamate + Dihydropteroate -> ADP + Phosphate + H+ + Dihydrofolate  (cytosol)
   Genes: (29397_._17_._peg_._1207 or 29397_._17_._peg_._1447 or 29397_._17_._peg_._2368) and (29397_._17_._peg_._1207 or 29397_._17_._peg_._1447 or 29397_._17_._peg_._2368)

12. Tetrahydrofolate:L-glutamate gamma-ligase (ADP-forming), EC 6.3.2.17
   ATP + L-Glutamate + Tetrahydrofolate -> ADP + Phosphate + H+ + THF-L-glutamate  (cytosol)
   Genes: (29397_._17_._peg_._1207 or 29397_._17_._peg_._1447 or 29397_._17_._peg_._2368) and (29397_._17_._peg_._1207 or 29397_._17_._peg_._1447 or 29397_._17_._peg_._2368)